997879.7 (emmamglass/PATHGENN), a genome-scale metabolic model of Bacteroides fragilis CL03T12C07: subsystems with one or two reactions
The model file names no subsystems; reactions are grouped by the subsystem or pathway that their identifiers have in BiGG, VMH, KEGG or MetaCyc, so a group may be only a fragment of its pathway.
The model names genes by KEGG entries, such as sgn:SGRA_0700. These are probably homologs, not this organism's own genes.

1. GDPmannose:dolichyl-phosphate O-beta-D-mannosyltransferase, EC 2.4.1.83
   GDP-mannose + Dolichyl phosphate + H+ ⇌ Dolichyl phosphate D-mannose + GDP  (cytosol)
   Genes: sgn:SGRA_0700 or bfs:BF9343_2878 or tprf:A3L09_05450 or bfs:BF9343_3177 or hax:BALOs_0034 or tko:TK1909
Subsystem: N-Glycan biosynthesis

1. Dtdp-4-Dehydro-6-Deoxy-Alpha-D-Glucopyranose:Dtdp-3-Dehydro-6-Deoxy-Alpha-D-Galactopyranose Isomerase, EC 5.3.2.3
   dTDP-4-oxo-6-deoxy-D-glucose ⇌ TDP-3-keto-6-deoxy--alphaD-galactose  (cytosol)
   Genes: ag:AAS55720
2. Dtdp-3-Amino-3,6-Dideoxy-Alpha-D-Galactopyranose:2-Oxoglutarate Aminotransferase, EC 2.6.1.90
   dTDP-3-amino-3,6-dideoxy-alpha-D-galactopyranose + 2-Oxoglutarate ⇌ TDP-3-keto-6-deoxy--alphaD-galactose + L-Glutamate  (cytosol)
   Genes: ag:AAS55722
Subsystem: dTDP-3-acetamido-alpha-D-fucose biosynthesis

1. N-Acetyl-D-galactosaminyl-(N-acetylneuraminyl)-D-galactosyl-D- glucosylceramide N-acetylhexosaminohydrolase, EC 3.2.1.52
   GM2 + H2O ⇌ N-Acetyl-beta-D-galactosamine + GM3  (cytosol)
   Genes: bfb:VU15_07365 or ssut:TL13_1157 or bfg:BF638R_0386 or ark:D6B99_12610 or bfs:BF9343_2999 or fgg:FSB75_00750 or bfg:BF638R_1735 or bfs:BF9343_3511 or gdj:Gdia_1396 or grs:C7S20_18485 or sor:SOR_1642 or bfr:BF3246 or bfs:BF9343_2106 or bfr:BF0740 or bfr:BF1036 or bfg:BF638R_3114
Subsystem: Glycosphingolipid biosynthesis - ganglio series

1. D-Arabinose-5-Phosphate Aldose-Ketose-Isomerase, EC 5.3.1.13
   D-Ribulose5-phosphate ⇌ D-Arabinose5-phosphate  (cytosol)
   Genes: lum:CNR27_13340 or bfr:BF0172
Subsystem: superpathway of (Kdo)2-lipid A biosynthesis

1. Udp-N-Acetyl-D-Glucosamine:Undecaprenyl-Phosphate N-Acetyl-D-Glucosamine Phosphotransferase, EC 2.7.8.33
   Undecaprenylphosphate + UDP-N-acetylglucosamine ⇌ Undecaprenyl diphospho N-acetyl-glucosamine + UMP  (cytosol)
   Genes: bcel:BcellWH2_01416 or elz:FCS00_14730 or ffa:FFWV33_16615 or dti:Desti_2538 or ego:BBD34_05865 or gur:Gura_3046 or parc:CI960_03185
Subsystem: enterobacterial common antigen biosynthesis

1. Pyruvate Dehydrogenase, EC 1.2.1.-, 1.2.1.M10, 1.2.4.1
   NAD + CoA + Pyruvate ⇌ NADH + CO2 + Acetyl-CoA  (cytosol)
   Genes: bfr:BF0024 or bfr:BF1618
Subsystem: pyruvate fermentation to acetate and lactate I

1. 2-Oxoglutarate dehydrogenase complex, EC 1.2.1.M9, 1.2.4.2, 1.8.1.4
   NAD + CoA + 2-Oxoglutarate ⇌ NADH + CO2 + Succinyl-CoA  (cytosol)
   Genes: bfr:BF0024 or bfb:VU15_06850 or bfr:BF1618
Subsystem: superpathway of cytosolic glycolysis (plants), pyruvate dehydrogenase and TCA cycle

1. O3-Acetyl-L-serine acetate-lyase (adding hydrogen sulfide), EC 2.5.1.47
   Selenide + O-Acetyl-L-serine ⇌ Selenocysteine + Acetate  (cytosol)
   Genes: bfs:BF9343_4247 or ccel:CCDG5_1697 or bfs:BF9343_3165 or pfla:Pflav_073950
Subsystem: superpathway of seleno-compound metabolism

1. 1-deoxy-1-imino-D-erythrose 4-phosphate synthase, EC 2.2.1.1
   Aminofructose 6-phosphate + ribose-5-phosphate ⇌ Iminoerythrose 4-phosphate + Sedoheptulose7-phosphate  (cytosol)
   Genes: mpk:VL20_2422 or bhf:C3V43_13610 or bfr:BF1652
Subsystem: Biosynthesis of ansamycins

1. Transketolase, Putative, EC 2.2.1.1
   D-fructose-6-phosphate + Glyceraldehyde3-phosphate ⇌ D-Erythrose4-phosphate + D-Xylulose5-phosphate  (cytosol)
   Genes: mpk:VL20_2422 or bhf:C3V43_13610 or bfr:BF1652
2. Sedoheptulose 1,7-Bisphosphate D-Glyceraldehyde-3-Phosphate-Lyase, EC 4.1.2.-, 4.1.2.13
   Glycerone-phosphate + D-Erythrose4-phosphate ⇌ Sedoheptulose 1,7-bisphosphate  (cytosol)
   Genes: bfr:BF3299 or bfs:BF9343_3004
Subsystem: Carbon fixation in photosynthetic organisms

1. Acrylamidase, EC 3.5.1.4
   Acrylamide + H2O → Acrylate + NH3  (cytosol)
   Genes: vei:Veis_0353 or lagg:B0E33_10030
Subsystem: Styrene degradation

1. Acylamide aminohydrolase, EC 3.5.1.4
   Benzamide + H2O → Benzoate + NH3  (cytosol)
   Genes: vei:Veis_0353 or lagg:B0E33_10030
2. vanillin:NAD oxidoreductase, EC 1.2.1.67
   Vanillin + H2O + NAD ⇌ Vanillate + NADH + 2 H+  (cytosol)
   Genes: pstg:E8M01_18255
Subsystem: Aminobenzoate degradation

1. Beta-D-Glucosyl-2-Coumarinate Glucohydrolase, EC 3.2.1.21
   beta-D-Glucosyl-2-coumarinate + H2O ⇌ 2-Coumarinate + beta-D-Glucose  (cytosol)
   Genes: bfb:VU15_03505 or dun:FDZ78_00815 or salh:HMF8227_00894 or bfg:BF638R_0824 or bis:DXK01_002960 or bfb:VU15_00975 or bfb:VU15_03990 or ttu:TERTU_3750 or bfr:BF4372 or bfb:VU15_01260 or bfr:BF3064 or bfs:BF9343_2818
2. S-Adenosyl-L-Methionine:Caffeoyl-Coa 3-O-Methyltransferase, EC 2.1.1.104
   5-Hydroxyferuloyl-CoA + S-Adenosyl-L-methionine ⇌ Sinapoyl-CoA + S-Adenosyl-homocysteine + H+  (cytosol)
   Genes: bfg:BF638R_4358
Subsystem: Phenylpropanoid biosynthesis

1. 3-Ketolactose Hydrolase, EC 3.2.1.23
   3-Ketolactose + H2O ⇌ 3-Keto-beta-D-galactose + beta-D-Glucose  (cytosol)
   Genes: vbl:L21SP4_02132 or bfb:VU15_03950 or bfb:VU15_01205 or pgs:CPT03_12245 or lrs:PX52LOC_03356 or grc:GI584_08315 or ttj:TTHB032 or pmw:B2K_29645 or tsc:TSC_c19250 or bfb:VU15_13905 or alus:STSP2_02529 or bfb:VU15_15075 or ttf:THTE_2820 or alus:STSP2_02465 or bfb:VU15_03025 or fgl:EM308_03155 or bfb:VU15_21445 or bfs:BF9343_0156 or alus:STSP2_02551 or ctx:Clo1313_2861 or bfs:BF9343_1591 or luo:HHL09_23130 or bfs:BF9343_1733 or bcac:CGC64_03275
Subsystem: lactose degradation II

1. Itaconate--CoA ligase (ADP-forming), EC 6.2.1.5
   Itaconate + ATP + CoA ⇌ Itaconyl-CoA + ADP + Phosphate  (cytosol)
   Genes: bcac:CGC64_13280 or bfr:BF2256 or bfr:BF2257
Subsystem: C5-Branched dibasic acid metabolism

1. R07385, EC 3.1.4.4
   Plasmenylethanolamine + H2O ⇌ 2-Acyl-1-(1-alkenyl)-sn-glycero-3-phosphate + H+ + Aminoethanol  (cytosol)
   Genes: pox:MB84_26790
2. Plasmenylethanolamine ethanolamine phosphohydrolase, EC 3.1.4.3
   H2O + Plasmenylethanolamine ⇌ 1-Alkenyl-2-acylglycerol + H+ + Phosphoethanolamine  (cytosol)
   Genes: bgl:bglu_2g01090
Subsystem: Ether lipid metabolism

1. R09259
   3,5,7,9,11,13,15-Heptaoxo-hexadecanoyl-[acp] ⇌ 7,9,12-Octaketide intermediate 1  (cytosol)
   Genes: svi:Svir_33710
Subsystem: Biosynthesis of type II polyketide backbone

1. FMNH2:NAD+ oxidoreductase, EC 1.5.1.-, 1.5.1.29, 1.5.1.39
   NAD + FMNH2 ⇌ NADH + FMN + H+  (cytosol)
   Genes: ceu:A7L45_20090 or psil:PMA3_18105 or mpi:Mpet_2012
2. FMN reductase, EC 1.5.1.-, 1.5.1.29, 1.5.1.38
   NADPH + FMN + H+ ⇌ NADP + FMNH2  (cytosol)
   Genes: ceu:A7L45_20090 or fpla:A4U99_00840 or bcae:A4V03_13825 or mpi:Mpet_2012
Subsystem: Butirosin and neomycin biosynthesis

1. rxn07573, EC 1.1.1.-
   3-Oxostearoyl-CoA + NADPH + H+ ⇌ 3-Hydroxystearoyl-CoA + NADP  (cytosol)
   Genes: spoa:EQM13_17665 or bfr:BF4118 or psor:RSJ16_11245 or erb:A4V01_17360 or dwd:DSCW_59060 or fli:Fleli_3714 or ppy:PPE_04871
Subsystem: Biosynthesis of unsaturated fatty acids

1. Propionate--Coa Ligase, EC 6.2.1.1, 6.2.1.17
   ATP + CoA + Propionate → Propionyl-CoA + PPi + AMP + H+  (cytosol)
   Genes: rch:RUM_09930 or bfr:BF0528
Subsystem: beta-alanine biosynthesis II

1. Cis-4,5-Dihydroxycyclohexa-1(6),2-Diene-1,2-Dicarboxylate:Nad+ Oxidoreductase, EC 1.3.1.64
   Phthalate-4,5-cis-dihydrodiol + NAD → 4,5-Dihydroxyphthalate + NADH + H+  (cytosol)
   Genes: del:DelCs14_1659
2. 1-Hydroxy-2-Naphthoate,Nadh:Oxygen Oxidoreductase (2-Hydroxylating, Decarboxylating), EC 1.14.13.1, 1.14.13.135
   1-Hydroxy-2-naphthoate + NADH + O2 + 2 H+ → 1,2-Naphthalenediol + H2O + NAD + CO2  (cytosol)
   Genes: cmd:B841_08650 or amyc:CU254_26845
Subsystem: Polycyclic aromatic hydrocarbon degradation

1. S-Methyl-5'-Thioadenosine Amidohydrolase, EC 3.5.4.31
   5-Methylthioadenosine + H2O + H+ ⇌ 5'-Deoxy-5'-methylthioinosine + NH3  (cytosol)
   Genes: afla:FHG64_01550
Subsystem: S-methyl-5'-thioadenosine degradation III

1. dTDP-4-amino-4,6-dideoxy-D-glucose:2-oxoglutarate aminotransferase, EC 2.6.1.33
   dTDP-4-amino-4,6-dideoxy-D-glucose + 2-Oxoglutarate ⇌ L-Glutamate + dTDP-4-oxo-6-deoxy-D-glucose  (cytosol)
   Genes: esh:C1N69_14925
Subsystem: Polyketide sugar unit biosynthesis

1. Adenylyl-Molybdopterin:Molybdate Molybdate Transferase (Amp-Forming), EC 2.10.1.1
   Molybdate + 5'-O-{[({[(5aR,8R,9aR)-2-amino-4-oxo-6-sulfanyl-7-sulfido-3,5,5a,8,9a,10-hexahydro-4H-pyrano[3,2-g]pteridin-8-yl]methoxy}phosphinato)oxy]phosphinato}adenosine + H+ ⇌ Mo-molybdopterin + H2O + AMP  (cytosol)
   Genes: aai:AARI_04680 or iva:Isova_2221
Subsystem: molybdenum cofactor biosynthesis

1. Cmp-3-Deoxy-D-Manno-Oct-2-Ulosonate:(Kdo)2-Lipid Iva 3-Deoxy-D-Manno-Oct-2-Ulosonate Transferase [(2->8) Glycosidic Bond-Forming], EC 2.4.99.14
   CMP-KDO + kdo2-lipid iva ⇌ Kdo3-lipid IVA + CMP + H+  (cytosol)
   Genes: bfg:BF638R_4066
Subsystem: Kdo transfer to lipid IVA III (Chlamydia)

1. Glutathione: 15-HPETE oxidoreductase, EC 1.11.1.9
   15(S)-HPETE + 2 GSH → Oxidized glutathione + 15(S)-HETE + H2O  (cytosol)
   Genes: bfb:VU15_17370 or prn:BW723_00545 or peg:E5R92_01000 or lao:AOX59_11670 or eli:ELI_06990
2. Glutathione: 5-HPETE oxidoreductase, EC 1.11.1.9
   5(S)-HPETE + 2 GSH → 5-HETE + H2O + Oxidized glutathione  (cytosol)
   Genes: bfb:VU15_17370 or prn:BW723_00545 or peg:E5R92_01000 or lao:AOX59_11670 or eli:ELI_06990
Subsystem: Arachidonic acid metabolism

1. epsilon-Caprolactone lactonohydrolase, EC 3.1.1.-, 3.1.1.17
   2-Oxepanone + H2O → 6-Hydroxyhexanoate + H+  (cytosol)
   Genes: psl:Psta_4204
Subsystem: Caprolactam degradation

1. Salicylate Nadh Oxygen Oxidoreductase 1 Hydroxylating Decarboxylating, EC 1.14.13.1
   SALC + NADH + O2 + 2 H+ → Catechol + H2O + NAD + CO2  (cytosol)
   Genes: cmd:B841_08650 or amyc:CU254_26845
Subsystem: Dioxin degradation

1. L-Lysine 2,3-aminomutase, EC 5.4.3.2
   L-Lysine ⇌ L-beta-Lysine  (cytosol)
   Genes: bfb:VU15_16030
Subsystem: Lysine degradation

1. Carbonic acid hydro-lyase, EC 4.2.1.1
   H+ + H2CO3 ⇌ H2O + CO2  (cytosol)
   Genes: alg:AQULUS_11450 or bfr:BF3286
Subsystem: cyanate degradation

1. R09354
   Plicamycin → 4'-keto-mithramycin + 2 H+  (cytosol)
   Genes: ag:CAK50787
Subsystem: Biosynthesis of type II polyketide products

1. 2-Hydroxy-5-Methyl-Cis,Cis-Muconate 2-Oxo-5-Methyl-Cis-Muconate Isomerase, EC 5.3.2.-
   2-Hydroxy-5-methyl-cis,cis-muconate ⇌ 2-Oxo-5-methyl-cis-muconate  (cytosol)
   Genes: bfr:BF1962
Subsystem: Xylene degradation

1. RXN-9458.ce
   2 Fe2+ [extracellular] → 2 Fe2+ [cytosol]
Subsystem: iron reduction and absorption

1. Rxnqt-4301.C
   2-carboxylate-4-methyl-5-beta-(ethyl adenosine 5-diphosphate) thiazole + H2O → CO2 + AMP + H+ + 4-Methyl-5--2-phosphoethyl-thiazole  (cytosol)
Subsystem: thiazole biosynthesis III (eukaryotes)

1. rxn45535_c, EC 2.4.2.59
   NAD + Glycine + H2S → 3 H2O + H+ + Nicotinamide + 2-carboxylate-4-methyl-5-beta-(ethyl adenosine 5-diphosphate) thiazole  (cytosol)
Subsystem: thiazole component of thiamine diphosphate biosynthesis IV

1. L-alanine transport via diffusion (extracellular to periplasm)
   L-Alanine [extracellular] → L-Alanine [cytosol]
Subsystem: C4 photosynthetic carbon assimilation cycle, NAD-ME type